AGORA2 Staphylococcus aureus subsp aureus M013: Purine synthesis
Organism: Staphylococcus aureus subsp aureus M013
11 reactions and 12 genes.

1. adenylsuccinate lyase, EC 4.3.2.2
   N6-(1,2-Dicarboxyethyl)-AMP ⇌ AMP + Fumarate  (cytosol)
   Genes: M013TW_RS10010

2. adenylosuccinate lyase, EC 4.3.2.2
   (S)-2-[5-Amino-1-(5-phospho-D-ribosyl)imidazole-4-carboxamido]succinate ⇌ 5-Amino-1-(5-Phospho-D-ribosyl)imidazole-4-carboxamide + Fumarate  (cytosol)
   Genes: M013TW_RS10010

3. Phosphoribosylaminoimidazolecarboxamide Formyltransferase, EC 2.1.2.3
   10-Formyltetrahydrofolate + 5-Amino-1-(5-Phospho-D-ribosyl)imidazole-4-carboxamide ⇌ 5-Formamido-1-(5-phospho-D-ribosyl)imidazole-4-carboxamide + 5,6,7,8-Tetrahydrofolate  (cytosol)
   Genes: 1118959.3.977_12.peg

4. IMP Cyclohydrolase, EC 2.1.2.3, 3.5.4.10
   H2O + IMP ⇌ 5-Formamido-1-(5-phospho-D-ribosyl)imidazole-4-carboxamide  (cytosol)
   Genes: 1118959.3.977_12.peg

5. Glutamine Phosphoribosyldiphosphate Amidotransferase, EC 2.4.2.14
   L-glutamine + H2O + 5-Phospho-alpha-D-ribose 1-diphosphate → L-glutamate + Diphosphate + 5-Phospho-beta-D-ribosylamine  (cytosol)
   Genes: 1118959.3.974.peg

6. phosphoribosylglycinamide synthetase, EC 6.3.4.13
   ATP + Glycine + 5-Phospho-beta-D-ribosylamine → ADP + N1-(5-Phospho-D-ribosyl)glycinamide + H+ + phosphate  (cytosol)
   Genes: 1118959.3.978.peg

7. phosphoribosylglycinamide formyltransferase, irreversible, EC 2.1.2.2
   10-Formyltetrahydrofolate + N1-(5-Phospho-D-ribosyl)glycinamide → N2-Formyl-N1-(5-phospho-D-ribosyl)glycinamide + H+ + 5,6,7,8-Tetrahydrofolate  (cytosol)
   Genes: 1118959.3.976_3.peg

8. Phosphoribosylformylglycinamidine Synthase, EC 6.3.5.3
   ATP + N2-Formyl-N1-(5-phospho-D-ribosyl)glycinamide + L-glutamine + H2O → ADP + 2-(Formamido)-N1-(5-phospho-D-ribosyl)acetamidine + L-glutamate + H+ + phosphate  (cytosol)
   Genes: 1118959.3.971_7.peg or 1118959.3.972_6.peg or 1118959.3.973_5.peg

9. phosphoribosylaminoimidazole synthase, EC 6.3.3.1
   ATP + 2-(Formamido)-N1-(5-phospho-D-ribosyl)acetamidine → ADP + 5-amino-1-(5-phospho-D-ribosyl)imidazole + 2 H+ + phosphate  (cytosol)
   Genes: 1118959.3.975_8.peg

10. Phosphoribosylaminoimidazole carboxylase, EC 4.1.1.21
   5-amino-1-(5-phospho-D-ribosyl)imidazole + ATP + Bicarbonate → 5-amino-1-(5-phospho-D-ribosyl)imidazole-4-carboxylate + ADP + H+ + phosphate  (cytosol)
   Genes: 1118959.3.968_22.peg or 1118959.3.969_9.peg

11. phosphoribosylaminoimidazolesuccinocarboxamide synthase, EC 6.3.2.6
   5-amino-1-(5-phospho-D-ribosyl)imidazole-4-carboxylate + L-aspartate + ATP → (S)-2-[5-Amino-1-(5-phospho-D-ribosyl)imidazole-4-carboxamido]succinate + ADP + H+ + phosphate  (cytosol)
   Genes: 1118959.3.970_10.peg